EMBL GEMs Selenomonas ruminantium subsp lactilytica TAM6421: Pyrimidine metabolism
Organism: Selenomonas ruminantium subsp lactilytica TAM6421
4 reactions and 4 genes.
The model file names no subsystems; reactions are grouped by the subsystem or pathway that their identifiers have in BiGG, VMH, KEGG or MetaCyc, so a group may be only a fragment of its pathway.

1. DCMP deaminase (DCMPDA), EC 3.5.4.12
   DCMP + H+ + H2O ⇌ DUMP + Ammonium  (cytosol)
   Genes: WP_014425708.1

2. Pyrimidine-nucleoside phosphorylase (cytosine) (PYNP1), EC 2.4.2.2
   Cytosine + Alpha-D-Ribose 1-phosphate → Cytidine + Phosphate  (cytosol)
   Genes: WP_014425376.1

3. ITP:cytidine 5'-phosphotransferase (ITCY), EC 2.7.1.48
   Cytidine + ITP → CMP + H+ + IDP  (cytosol)
   Genes: WP_014425104.1

4. Uridine kinase (ITP:Uridine) (URIK3), EC 2.7.1.48
   ITP + Uridine → H+ + IDP + UMP  (cytosol)
   Genes: WP_014424309.1 or WP_014425104.1

Genes: WP_014425708.1, WP_014425104.1, WP_014425376.1, WP_014424309.1